EMBL GEMs Succiniclasticum ruminis DSM 9236: Cell Envelope Biosynthesis
Organism: Succiniclasticum ruminis DSM 9236
92 reactions and 31 genes.
The model file names no subsystems; reactions are grouped by the subsystem or pathway that their identifiers have in BiGG, VMH, KEGG or MetaCyc, so a group may be only a fragment of its pathway.

reaction | equation | compartment | EC | gene rule | PMID
3OAR40: 3-oxoacyl-[acyl-carrier-protein] reductase (n-C4:0) | Acetoacetyl-ACP + H+ + NADPH ⇌ (3R)-3-Hydroxyacyl-[acyl-carrier protein] + NADP+ | cytosol | 1.1.1.100 | WP_093730374.1 or WP_093913107.1 or WP_093913301.1 | -
3HAD40: 3-hydroxyacyl-[acyl-carrier-protein] dehydratase (n-C4:0) | (3R)-3-Hydroxyacyl-[acyl-carrier protein] → But-2-enoyl-[acyl-carrier protein] + H2O | cytosol | 4.2.1.58 | WP_093913788.1 | -
EAR40x: Enoyl-[acyl-carrier-protein] reductase (NADH) (n-C4:0) | But-2-enoyl-[acyl-carrier protein] + H+ + NADH → Butyryl-ACP (n-C4:0ACP) + NAD+ | cytosol | 2.3.1.- | WP_093912648.1 | -
3OAS60: 3-oxoacyl-[acyl-carrier-protein] synthase (n-C6:0) | Butyryl-ACP (n-C4:0ACP) + H+ + Malonyl-[acyl-carrier protein] → 3-Oxohexanoyl-[acyl-carrier protein] + Acyl carrier protein + CO2 | cytosol | 2.3.1.86 | WP_093913105.1 or WP_093913179.1 | -
3OAR60: 3-oxoacyl-[acyl-carrier-protein] reductase (n-C6:0) | 3-Oxohexanoyl-[acyl-carrier protein] + H+ + NADPH ⇌ (R)-3-Hydroxyhexanoyl-[acyl-carrier protein] + NADP+ | cytosol | 2.3.1.86 | WP_093730374.1 or WP_093913107.1 or WP_093913301.1 | -
3HAD60: 3-hydroxyacyl-[acyl-carrier-protein] dehydratase (n-C6:0) | (R)-3-Hydroxyhexanoyl-[acyl-carrier protein] → H2O + Trans-Hex-2-enoyl-[acyl-carrier protein] | cytosol | 4.2.1.59 | WP_093913788.1 | -
EAR60x: Enoyl-[acyl-carrier-protein] reductase (NADH) (n-C6:0) | H+ + NADH + Trans-Hex-2-enoyl-[acyl-carrier protein] → Hexanoyl-ACP (n-C6:0ACP) + NAD+ | cytosol | 2.3.1.- | WP_093912648.1 | -
3OAS80: 3-oxoacyl-[acyl-carrier-protein] synthase (n-C8:0) | H+ + Hexanoyl-ACP (n-C6:0ACP) + Malonyl-[acyl-carrier protein] → 3-Oxooctanoyl-[acyl-carrier protein] + Acyl carrier protein + CO2 | cytosol | 2.3.1.86 | WP_093913105.1 or WP_093913179.1 | -
3OAR80: 3-oxoacyl-[acyl-carrier-protein] reductase (n-C8:0) | 3-Oxooctanoyl-[acyl-carrier protein] + H+ + NADPH ⇌ (R)-3-Hydroxyoctanoyl-[acyl-carrier protein] + NADP+ | cytosol | 2.3.1.86 | WP_093730374.1 or WP_093913107.1 or WP_093913301.1 | -
3HAD80: 3-hydroxyacyl-[acyl-carrier-protein] dehydratase (n-C8:0) | (R)-3-Hydroxyoctanoyl-[acyl-carrier protein] → H2O + Trans-Oct-2-enoyl-[acyl-carrier protein] | cytosol | 4.2.1.59 | WP_093913788.1 | -
EAR80x: Enoyl-[acyl-carrier-protein] reductase (NADH) (n-C8:0) | H+ + NADH + Trans-Oct-2-enoyl-[acyl-carrier protein] → NAD+ + Octanoyl-ACP (n-C8:0ACP) | cytosol | 2.3.1.- | WP_093912648.1 | -
3OAS100: 3-oxoacyl-[acyl-carrier-protein] synthase (n-C10:0) | H+ + Malonyl-[acyl-carrier protein] + Octanoyl-ACP (n-C8:0ACP) → 3-Oxodecanoyl-[acyl-carrier protein] + Acyl carrier protein + CO2 | cytosol | 2.3.1.86 | WP_093913105.1 or WP_093913179.1 | -
3OAR100: 3-oxoacyl-[acyl-carrier-protein] reductase (n-C10:0) | 3-Oxodecanoyl-[acyl-carrier protein] + H+ + NADPH ⇌ (R)-3-Hydroxydecanoyl-[acyl-carrier protein] + NADP+ | cytosol | 2.3.1.86 | WP_093730374.1 or WP_093913107.1 or WP_093913301.1 | -
3HAD100: 3-hydroxyacyl-[acyl-carrier-protein] dehydratase (n-C10:0) | (R)-3-Hydroxydecanoyl-[acyl-carrier protein] → H2O + Trans-Dec-2-enoyl-[acyl-carrier protein] | cytosol | 4.2.1.59 | WP_093913788.1 | -
EAR100x: Enoyl-[acyl-carrier-protein] reductase (NADH) (n-C10:0) | H+ + NADH + Trans-Dec-2-enoyl-[acyl-carrier protein] → Decanoyl-ACP (n-C10:0ACP) + NAD+ | cytosol | 2.3.1.- | WP_093912648.1 | -
3OAS120: 3-oxoacyl-[acyl-carrier-protein] synthase (n-C12:0) | Decanoyl-ACP (n-C10:0ACP) + H+ + Malonyl-[acyl-carrier protein] → 3-Oxododecanoyl-[acyl-carrier protein] + Acyl carrier protein + CO2 | cytosol | 2.3.1.86 | WP_093913105.1 or WP_093913179.1 | -
3OAR120: 3-oxoacyl-[acyl-carrier-protein] reductase (n-C12:0) | 3-Oxododecanoyl-[acyl-carrier protein] + H+ + NADPH ⇌ (R)-3-Hydroxydodecanoyl-[acyl-carrier protein] + NADP+ | cytosol | 2.3.1.86 | WP_093730374.1 or WP_093913107.1 or WP_093913301.1 | -
3HAD120: 3-hydroxyacyl-[acyl-carrier-protein] dehydratase (n-C12:0) | (R)-3-Hydroxydodecanoyl-[acyl-carrier protein] → H2O + Trans-Dodec-2-enoyl-[acyl-carrier protein] | cytosol | 4.2.1.59 | WP_093913788.1 | -
EAR120x: Enoyl-[acyl-carrier-protein] reductase (NADH) (n-C12:0) | H+ + NADH + Trans-Dodec-2-enoyl-[acyl-carrier protein] → Dodecanoyl-ACP (n-C12:0ACP) + NAD+ | cytosol | 2.3.1.- | WP_093912648.1 | -
3OAS140: 3-oxoacyl-[acyl-carrier-protein] synthase (n-C14:0) | Dodecanoyl-ACP (n-C12:0ACP) + H+ + Malonyl-[acyl-carrier protein] → 3-Oxotetradecanoyl-[acyl-carrier protein] + Acyl carrier protein + CO2 | cytosol | 2.3.1.86 | WP_093913105.1 or WP_093913179.1 | -
3OAR140: 3-oxoacyl-[acyl-carrier-protein] reductase (n-C14:0) | 3-Oxotetradecanoyl-[acyl-carrier protein] + H+ + NADPH ⇌ (R)-3-Hydroxytetradecanoyl-[acyl-carrier protein] + NADP+ | cytosol | 2.3.1.86 | WP_093730374.1 or WP_093913107.1 or WP_093913301.1 | -
3HAD140: 3-hydroxyacyl-[acyl-carrier-protein] dehydratase (n-C14:0) | (R)-3-Hydroxytetradecanoyl-[acyl-carrier protein] → H2O + Trans-Tetradec-2-enoyl-[acyl-carrier protein] | cytosol | 4.2.1.59 | WP_093913788.1 | -
EAR140x: Enoyl-[acyl-carrier-protein] reductase (NADH) (n-C14:0) | H+ + NADH + Trans-Tetradec-2-enoyl-[acyl-carrier protein] → Myristoyl-ACP (n-C14:0ACP) + NAD+ | cytosol | 2.3.1.- | WP_093912648.1 | -
3OAS160: 3-oxoacyl-[acyl-carrier-protein] synthase (n-C16:0) | H+ + Malonyl-[acyl-carrier protein] + Myristoyl-ACP (n-C14:0ACP) → 3-Oxohexadecanoyl-[acyl-carrier protein] + Acyl carrier protein + CO2 | cytosol | 2.3.1.86 | WP_093913105.1 or WP_093913179.1 | -
3OAR160: 3-oxoacyl-[acyl-carrier-protein] reductase (n-C16:0) | 3-Oxohexadecanoyl-[acyl-carrier protein] + H+ + NADPH ⇌ R-3-hydroxypalmitoyl-[acyl-carrier protein] + NADP+ | cytosol | 2.3.1.86 | WP_093730374.1 or WP_093913107.1 or WP_093913301.1 | -
3HAD160: 3-hydroxyacyl-[acyl-carrier-protein] dehydratase (n-C16:0) | R-3-hydroxypalmitoyl-[acyl-carrier protein] → H2O + Trans-Hexadec-2-enoyl-[acyl-carrier protein] | cytosol | 4.2.1.59 | WP_093913788.1 | -
EAR160x: Enoyl-[acyl-carrier-protein] reductase (NADH) (n-C16:0) | H+ + NADH + Trans-Hexadec-2-enoyl-[acyl-carrier protein] → NAD+ + Palmitoyl-ACP (n-C16:0ACP) | cytosol | 1.3.1.9 | WP_093912648.1 | -
3OAS180: 3-oxoacyl-[acyl-carrier-protein] synthase (n-C18:0) | H+ + Malonyl-[acyl-carrier protein] + Palmitoyl-ACP (n-C16:0ACP) → 3-Oxooctadecanoyl-[acyl-carrier protein] + Acyl carrier protein + CO2 | cytosol | 2.3.1.41 | WP_093913105.1 or WP_093913179.1 | -
3OAR180: 3-oxoacyl-[acyl-carrier-protein] reductase (n-C18:0) | 3-Oxooctadecanoyl-[acyl-carrier protein] + H+ + NADPH ⇌ (R)-3-Hydroxyoctadecanoyl-[acyl-carrier protein] + NADP+ | cytosol | 1.1.1.100 | WP_093730374.1 or WP_093913107.1 or WP_093913301.1 | -
3HAD180: 3-hydroxyacyl-[acyl-carrier-protein] dehydratase (n-C18:0) | (R)-3-Hydroxyoctadecanoyl-[acyl-carrier protein] → H2O + Trans-octadec-2-enoyl-[acyl-carrier protein] | cytosol | 4.2.1.61 | WP_093913788.1 | -
EAR180x: Enoyl-[acyl-carrier-protein] reductase (NADH) (n-C18:0) | H+ + NADH + Trans-octadec-2-enoyl-[acyl-carrier protein] → NAD+ + Octadecanoyl-ACP (n-C18:0ACP) | cytosol | 1.3.1.9 | WP_093912648.1 | -
AACPS2: Acyl-[acyl-carrier-protein] synthetase  (n-C14:1) | Acyl carrier protein + ATP + Tetradecenoate (n-C14:1) → AMP + Diphosphate + Cis-tetradec-7-enoyl-[acyl-carrier protein] (n-C14:1) | cytosol | 6.2.1.20 | - | -
3OAS161: 3-oxoacyl-[acyl-carrier-protein] synthase (n-C16:1) | H+ + Malonyl-[acyl-carrier protein] + Cis-tetradec-7-enoyl-[acyl-carrier protein] (n-C14:1) → 3-oxo-cis-palm-9-eoyl-[acyl-carrier protein] + Acyl carrier protein + CO2 | cytosol | 2.3.1.41 | WP_093913105.1 or WP_093913179.1 | -
3OAR161: 3-oxoacyl-[acyl-carrier-protein] reductase (n-C16:1) | 3-oxo-cis-palm-9-eoyl-[acyl-carrier protein] + H+ + NADPH → (R)-3-hydroxy-cis-palm-9-eoyl-[acyl-carrier protein] + NADP+ | cytosol | 1.1.1.100 | WP_093730374.1 or WP_093913107.1 or WP_093913301.1 | -
3HAD161: 3-hydroxyacyl-[acyl-carrier-protein] dehydratase (n-C16:1) | (R)-3-hydroxy-cis-palm-9-eoyl-[acyl-carrier protein] → H2O + Trans-3-cis-9-palmitoleoyl-[acyl-carrier protein] | cytosol | 4.2.1.61 | WP_093913788.1 | -
EAR161x: Enoyl-[acyl-carrier-protein] reductase (NADH) (n-C16:1) | H+ + NADH + Trans-3-cis-9-palmitoleoyl-[acyl-carrier protein] → Cis-hexadec-9-enoyl-[acyl-carrier protein] (n-C16:1) + NAD+ | cytosol | 1.3.1.9 | WP_093912648.1 | -
3OAS181: 3-oxoacyl-[acyl-carrier-protein] synthase (n-C18:1) | H+ + Cis-hexadec-9-enoyl-[acyl-carrier protein] (n-C16:1) + Malonyl-[acyl-carrier protein] → 3-oxo-cis-vacc-11-enoyl-[acyl-carrier protein] + Acyl carrier protein + CO2 | cytosol | 2.3.1.179 | WP_093913105.1 or WP_093913179.1 | -
3OAR181: 3-oxoacyl-[acyl-carrier-protein] reductase (n-C18:1) | 3-oxo-cis-vacc-11-enoyl-[acyl-carrier protein] + H+ + NADPH → (R)-3-hydroxy-cis-vacc-11-enoyl-[acyl-carrier protein] + NADP+ | cytosol | 1.1.1.100 | WP_093730374.1 or WP_093913107.1 or WP_093913301.1 | -
3HAD181: 3-hydroxyacyl-[acyl-carrier-protein] dehydratase (n-C18:1) | (R)-3-hydroxy-cis-vacc-11-enoyl-[acyl-carrier protein] → H2O + Trans-3-cis-11-vacceoyl-[acyl-carrier protein] | cytosol | 4.2.1.61 | WP_093913788.1 | -
EAR181x: Enoyl-[acyl-carrier-protein] reductase (NADH) (n-C18:1) | H+ + NADH + Trans-3-cis-11-vacceoyl-[acyl-carrier protein] → NAD+ + Cis-octadec-11-enoyl-[acyl-carrier protein] (n-C18:1) | cytosol | 1.3.1.9 | WP_093912648.1 | -
AACPS3: Acyl-[acyl-carrier-protein] synthetase  (n-C16:0) | Acyl carrier protein + ATP + Hexadecanoate (n-C16:0) → AMP + Palmitoyl-ACP (n-C16:0ACP) + Diphosphate | cytosol | 6.2.1.20 | - | -
AACPS4: Acyl-[acyl-carrier-protein] synthetase  (n-C16:1) | Acyl carrier protein + ATP + Hexadecenoate (n-C16:1) → AMP + Cis-hexadec-9-enoyl-[acyl-carrier protein] (n-C16:1) + Diphosphate | cytosol | - | - | -
AACPS5: Acyl-[acyl-carrier-protein] synthetase  (n-C18:1) | Acyl carrier protein + ATP + Octadecenoate (n-C18:1) → AMP + Cis-octadec-11-enoyl-[acyl-carrier protein] (n-C18:1) + Diphosphate | cytosol | - | - | -
AACPS6: Acyl-[acyl-carrier-protein] synthetase  (n-C18:0) | Acyl carrier protein + ATP + Octadecanoate (n-C18:0) → AMP + Octadecanoyl-ACP (n-C18:0ACP) + Diphosphate | cytosol | 6.2.1.20 | - | -
AACPS7: Acyl-[acyl-carrier-protein] synthetase  (n-C12:0) | Acyl carrier protein + ATP + Dodecanoate (n-C12:0) → AMP + Dodecanoyl-ACP (n-C12:0ACP) + Diphosphate | cytosol | 6.2.1. | - | -
T2DECAI: Trans-2-decenoyl-ACP isomerase | Trans-Dec-2-enoyl-[acyl-carrier protein] ⇌ Cis-dec-3-enoyl-[acyl-carrier protein] (n-C10:1) | cytosol | - | - | -
3OAS121: 3-oxoacyl-[acyl-carrier-protein] synthase (n-C12:1) | Cis-dec-3-enoyl-[acyl-carrier protein] (n-C10:1) + H+ + Malonyl-[acyl-carrier protein] → 3-oxo-cis-dodec-5-enoyl-[acyl-carrier protein] + Acyl carrier protein + CO2 | cytosol | 2.3.1.41 | WP_093913105.1 or WP_093913179.1 | -
3OAR121: 3-oxoacyl-[acyl-carrier-protein] reductase (n-C12:1) | 3-oxo-cis-dodec-5-enoyl-[acyl-carrier protein] + H+ + NADPH → (R)-3-hydroxy-cis-dodec-5-enoyl-[acyl-carrier protein] + NADP+ | cytosol | 1.1.1.100 | WP_093730374.1 or WP_093913107.1 or WP_093913301.1 | -
3HAD121: 3-hydroxyacyl-[acyl-carrier-protein] dehydratase (n-C12:1) | (R)-3-hydroxy-cis-dodec-5-enoyl-[acyl-carrier protein] → H2O + Trans-3-cis-5-dodecenoyl-[acyl-carrier protein] | cytosol | 4.2.1.61 | WP_093913788.1 | -
EAR121x: Enoyl-[acyl-carrier-protein] reductase (NADH) (n-C12:1) | H+ + NADH + Trans-3-cis-5-dodecenoyl-[acyl-carrier protein] → Cis-dodec-5-enoyl-[acyl-carrier protein] (n-C12:1) + NAD+ | cytosol | 1.3.1.9 | WP_093912648.1 | -
3OAS141: 3-oxoacyl-[acyl-carrier-protein] synthase (n-C14:1) | Cis-dodec-5-enoyl-[acyl-carrier protein] (n-C12:1) + H+ + Malonyl-[acyl-carrier protein] → 3-oxo-cis-myristol-7-eoyl-[acyl-carrier protein] + Acyl carrier protein + CO2 | cytosol | 2.3.1.41 | WP_093913105.1 or WP_093913179.1 | -
3OAR141: 3-oxoacyl-[acyl-carrier-protein] reductase (n-C14:1) | 3-oxo-cis-myristol-7-eoyl-[acyl-carrier protein] + H+ + NADPH → (R)-3-hydroxy-cis-myristol-7-eoyl-[acyl-carrier protein] + NADP+ | cytosol | 1.1.1.100 | WP_093730374.1 or WP_093913107.1 or WP_093913301.1 | -
3HAD141: 3-hydroxyacyl-[acyl-carrier-protein] dehydratase (n-C14:1) | (R)-3-hydroxy-cis-myristol-7-eoyl-[acyl-carrier protein] → H2O + Trans-3-cis-7-myristoleoyl-[acyl-carrier protein] | cytosol | 4.2.1.61 | WP_093913788.1 | -
EAR141x: Enoyl-[acyl-carrier-protein] reductase (NADH) (n-C14:1) | H+ + NADH + Trans-3-cis-7-myristoleoyl-[acyl-carrier protein] → NAD+ + Cis-tetradec-7-enoyl-[acyl-carrier protein] (n-C14:1) | cytosol | 1.3.1.9 | WP_093912648.1 | -
ALAALAr: D-alanine-D-alanine ligase (reversible) | 2 D-Alanine + ATP ⇌ ADP + D-Alanyl-D-alanine + H+ + Phosphate | cytosol | 6.3.2.4 | WP_093913123.1 | -
UGMDDS: UDP-N-acetylmuramoyl-L-alanyl-D-glutamyl-meso-2,6-diaminopimeloyl-D-alanyl-D-alanine synthetase | D-Alanyl-D-alanine + ATP + UDP-N-acetylmuramoyl-L-alanyl-D-gamma-glutamyl-meso-2,6-diaminopimelate → ADP + H+ + Phosphate + UDP-N-acetylmuramoyl-L-alanyl-D-glutamyl-meso-2,6-diaminopimeloyl-D-alanyl-D-alanine | cytosol | 6.3.2.10 | WP_093913120.1 | -
PAPPT3: Phospho-N-acetylmuramoyl-pentapeptide-transferase (meso-2,6-diaminopimelate) | Undecaprenyl phosphate + UDP-N-acetylmuramoyl-L-alanyl-D-glutamyl-meso-2,6-diaminopimeloyl-D-alanyl-D-alanine → Undecaprenyl-diphospho-N-acetylmuramoyl-L-alanyl-D-glutamyl-meso-2,6-diaminopimeloyl-D-alanyl-D-alanine + UMP | cytosol | 2.7.8.13 | WP_093913184.1 | -
UAGPT3: UDP-N-acetylglucosamine-N-acetylmuramyl-(pentapeptide)pyrophosphoryl-undecaprenol N-acetylglucosamine transferase | UDP-N-acetyl-D-glucosamine + Undecaprenyl-diphospho-N-acetylmuramoyl-L-alanyl-D-glutamyl-meso-2,6-diaminopimeloyl-D-alanyl-D-alanine → H+ + Undecaprenyl-diphospho-N-acetylmuramoyl-(N-acetylglucosamine)-L-ala-D-glu-meso-2,6-diaminopimeloyl-D-ala-D-ala + UDP | cytosol | 2.4.1.227 | WP_093913122.1 or WP_093913823.1 | -
UAAGMDt: PBP substrate translocator | Undecaprenyl-diphospho-N-acetylmuramoyl-(N-acetylglucosamine)-L-ala-D-glu-meso-2,6-diaminopimeloyl-D-ala-D-ala [cytosol] ⇌ Undecaprenyl-diphospho-N-acetylmuramoyl-(N-acetylglucosamine)-L-ala-D-glu-meso-2,6-diaminopimeloyl-D-ala-D-ala [extracellular space] | several | - | WP_093913186.1 | -
FACOAE140: Fatty-acid-CoA thioesterase (tetradecanoate) | H2O + Tetradecanoyl-CoA (n-C14:0CoA) → CoA + H+ + Tetradecanoate (n-C14:0) | cytosol | 3.1.2.2 | - | -
FACOAE80: Fatty-acid-CoA thioesterase (octanoate) | H2O + Octanoyl-CoA (n-C8:0CoA) → CoA + H+ + Octanoate (n-C8:0) | cytosol | - | - | -
FACOAL161t2pp: Fatty-acid-CoA ligase (hexadecenoate transport via vectoral Co-A coupling) | ATP [cytosol] + CoA [cytosol] + H+ [periplasm] + Hexadecenoate (n-C16:1) [periplasm] → AMP [cytosol] + H+ [cytosol] + Hexadecenoyl-CoA (n-C16:1CoA) [cytosol] + Diphosphate [cytosol] | several | - | - | -
FACOAE161: Fatty-acid-CoA thioesterase (hexadecenoate) | H2O + Hexadecenoyl-CoA (n-C16:1CoA) → CoA + H+ + Hexadecenoate (n-C16:1) | cytosol | - | - | -
FACOAL181t2pp: Fatty-acid-CoA ligase (octadecenoate transport via vectoral Co-A coupling) | ATP [cytosol] + CoA [cytosol] + H+ [periplasm] + Octadecenoate (n-C18:1) [periplasm] → AMP [cytosol] + H+ [cytosol] + Octadecenoyl-CoA (n-C18:1CoA) [cytosol] + Diphosphate [cytosol] | several | - | - | -
FACOAE181: Fatty-acid-CoA thioesterase (octadecenoate) | H2O + Octadecenoyl-CoA (n-C18:1CoA) → CoA + H+ + Octadecenoate (n-C18:1) | cytosol | - | - | -
G1PACT: Glucosamine-1-phosphate N-acetyltransferase | Acetyl-CoA + D-Glucosamine 1-phosphate → N-Acetyl-D-glucosamine 1-phosphate + CoA + H+ | cytosol | 2.3.1.157 | WP_093912237.1 or WP_093913750.1 | -
UAGDP: UDP-N-acetylglucosamine diphosphorylase | N-Acetyl-D-glucosamine 1-phosphate + H+ + UTP → Diphosphate + UDP-N-acetyl-D-glucosamine | cytosol | 2.7.7.23 | WP_093912237.1 or WP_093913750.1 | -
ACGAMT: UDP-N-acetylglucosamine:undecaprenylphosphate N-acetylglucosamine -1-phosphate transferase | UDP-N-acetyl-D-glucosamine + Undecaprenyl phosphate → UMP + Undecaprenyl diphospho N-acetyl-glucosamine | cytosol | - | - | -
UAGCVT: UDP-N-acetylglucosamine 1-carboxyvinyltransferase | Phosphoenolpyruvate + UDP-N-acetyl-D-glucosamine → Phosphate + UDP-N-acetyl-3-O-(1-carboxyvinyl)-D-glucosamine | cytosol | 2.5.1.7 | WP_093913770.1 | -
UAPGR: UDP-N-acetylenolpyruvoylglucosamine reductase | H+ + NADPH + UDP-N-acetyl-3-O-(1-carboxyvinyl)-D-glucosamine → NADP+ + UDP-N-acetylmuramate | cytosol | 1.3.1.98 | WP_093912843.1 | -
UAMAS: UDP-N-acetylmuramoyl-L-alanine synthetase | L-Alanine + ATP + UDP-N-acetylmuramate → ADP + H+ + Phosphate + UDP-N-acetylmuramoyl-L-alanine | cytosol | 6.3.2.8 | WP_093913185.1 | -
UAMAGS: UDP-N-acetylmuramoyl-L-alanyl-D-glutamate synthetase | ATP + D-Glutamate + UDP-N-acetylmuramoyl-L-alanine → ADP + H+ + Phosphate + UDP-N-acetylmuramoyl-L-alanyl-D-glutamate | cytosol | 6.3.2.9 | WP_093913121.1 | -
UAAGDS: UDP-N-acetylmuramoyl-L-alanyl-D-glutamyl-meso-2,6-diaminopimelate synthetase | Meso-2,6-Diaminoheptanedioate + ATP + UDP-N-acetylmuramoyl-L-alanyl-D-glutamate → ADP + H+ + Phosphate + UDP-N-acetylmuramoyl-L-alanyl-D-gamma-glutamyl-meso-2,6-diaminopimelate | cytosol | 6.3.2.13 | WP_093913119.1 | -
G1PTT: Glucose-1-phosphate thymidylyltransferase | DTTP + D-Glucose 1-phosphate + H+ → DTDPglucose + Diphosphate | cytosol | 2.7.7.24 | WP_093913286.1 | -
TDPGDH: DTDPglucose 4,6-dehydratase | DTDPglucose → DTDP-4-dehydro-6-deoxy-D-glucose + H2O | cytosol | 4.2.1.46 | WP_093913909.1 | -
TDPDRE: DTDP-4-dehydrorhamnose 3,5-epimerase | DTDP-4-dehydro-6-deoxy-D-glucose → DTDP-4-dehydro-6-deoxy-L-mannose | cytosol | 5.1.3.13 | - | -
TDPDRR: DTDP-4-dehydrorhamnose reductase | DTDP-4-dehydro-6-deoxy-L-mannose + H+ + NADPH → DTDP-L-rhamnose + NADP+ | cytosol | 1.1.1.133 | - | -
GALUi: UTP-glucose-1-phosphate uridylyltransferase (irreversible) | D-Glucose 1-phosphate + H+ + UTP → Diphosphate + UDPglucose | cytosol | 2.7.7.9 | WP_093913587.1 | -
UDPGD: UDPglucose 6-dehydrogenase | H2O + 2 NAD+ + UDPglucose → 3 H+ + 2 NADH + UDP-D-glucuronate | cytosol | 1.1.1.22 | WP_093913293.1 | -
GF6PTA: Glutamine-fructose-6-phosphate transaminase | D-Fructose 6-phosphate + L-Glutamine → D-Glucosamine 6-phosphate + L-Glutamate | cytosol | 2.6.1.16 | WP_093913346.1 | -
PGAMT: Phosphoglucosamine mutase | D-Glucosamine 1-phosphate ⇌ D-Glucosamine 6-phosphate | cytosol | 5.4.2.10 | WP_093912238.1 | -
GLUR: Glutamate racemase | D-Glutamate ⇌ L-Glutamate | cytosol | 5.1.1.3 | WP_093913255.1 | -
MDDCP1ex: Murein D,D-carboxypeptidase (murein5px4p) (periplasm) | H2O + Two disacharide linked murein units, pentapeptide crosslinked tetrapeptide (A2pm->D-ala) (middle of chain) → D-Alanine + Two disacharide linked murein units, tetrapeptide corsslinked tetrapeptide (A2pm->D-ala) (middle of chain) | extracellular space | 3.4.16.4 | WP_093912604.1 | -
MDDCP2ex: Murein D,D-carboxypeptidase (murein5px4px4p) (periplasm) | H2O + Three disacharide linked murein units (pentapeptide crosslinked tetrapeptide (A2pm->D-ala) tetrapeptide corsslinked tetrapeptide (A2pm->D-ala)) (middle of chain) → D-Alanine + Three disacharide linked murein units (tetrapeptide crosslinked tetrapeptide (A2pm->D-ala) & tetrapeptide corsslinked tetrapeptide (A2pm->D-ala)) (middle of chain) | extracellular space | 3.4.16.4 | WP_093912604.1 | -
MDDCP3ex: Murein D,D-carboxypeptidase (murein5p5p) (periplasm) | H2O + Two linked disacharide pentapeptide murein units (uncrosslinked, middle of chain) → D-Alanine + Two linked disacharide pentapeptide and tetrapeptide murein units (uncrosslinked, middle of chain) | extracellular space | 3.4.16.4 | WP_093912604.1 | -
MDDCP4ex: Murein D,D-carboxypeptidase (murein5p4p) (periplasm) | H2O + Two linked disacharide pentapeptide and tetrapeptide murein units (uncrosslinked, middle of chain) → D-Alanine + Two linked disacharide tetrapeptide murein units (uncrosslinked, middle of chain) | extracellular space | 3.4.16.4 | WP_093912604.1 | -
MDDCP5ex: Murein D,D-carboxypeptidase (murein5p3p) (periplasm) | H2O + Two linked disacharide pentapeptide and tripeptide murein units (uncrosslinked, middle of chain) → D-Alanine + Two linked disacharide tetrapeptide and tripeptide murein units (uncrosslinked, middle of chain) | extracellular space | 3.4.16.4 | WP_093912604.1 | -
UDCPDP: Undecaprenyl-diphosphatase | H2O + Undecaprenyl diphosphate → H+ + Phosphate + Undecaprenyl phosphate | cytosol | - | WP_093912616.1 or WP_093913214.1 | -
UPLA4NT: Undecaprenyl phosphate 4-amino-4-deoxy L-arabinose synthase | Undecaprenyl phosphate + Uridine 5''-diphospho-{beta}-4-deoxy-4-amino-L-arabinose → Undecaprenyl phosphate-4-amino-4-deoxy-L-arabinose + UDP | cytosol | - | - | -
UDCPDPex: Undecaprenyl-diphosphatase (periplasm) | H2O + Undecaprenyl diphosphate → H+ + Phosphate + Undecaprenyl phosphate | extracellular space | - | WP_093912616.1 | -
UDCPDPpp: Undecaprenyl-diphosphatase (periplasm) | H2O + Undecaprenyl diphosphate → H+ + Phosphate + Undecaprenyl phosphate | periplasm | - | WP_093913214.1 | -
UDPGALM: UDPgalactopyranose mutase | UDPgalactose → UDP-D-galacto-1,4-furanose | cytosol | 5.4.99.9 | WP_093913273.1 | -